# Cardiolipin Biosynthesis CL(18:2(9Z,12Z)/18:1(11Z)/20:4(5Z,8Z,11Z,14Z)/18:1(9Z)) (SMP0079545, PW080561)

Organism: Bos taurus
Category: Metabolic

## Summary
Cardiolipin (CL) is an important component of the inner mitochondrial membrane where it constitutes about 20% of the total lipid composition. It is essential for the optimal function of numerous enzymes that are involved in mitochondrial energy metabolism. (Wikipedia) Cardiolipin biosynthesis occurs mainly in the mitochondria, but there also exists an alternative synthesis route for CDP-diacylglycerol that takes place in the endoplasmic reticulum. This second route may supplement this pathway. All membrane-localized enzymes are coloured dark green in the image. First, dihydroxyacetone phosphate (or glycerone phosphate) from glycolysis is used by the cytosolic enzyme glycerol-3-phosphate dehydrogenase [NAD(+)] to synthesize sn-glycerol 3-phosphate. Second, the mitochondrial outer membrane enzyme glycerol-3-phosphate acyltransferase esterifies an acyl-group to the sn-1 position of sn-glycerol 3-phosphate to form 1-acyl-sn-glycerol 3-phosphate (lysophosphatidic acid or LPA). Third, the enzyme 1-acyl-sn-glycerol-3-phosphate acyltransferase converts LPA into phosphatidic acid (PA or 1,2-diacyl-sn-glycerol 3-phosphate) by esterifying an acyl-group to the sn-2 position of the glycerol backbone. PA is then transferred to the inner mitochondrial membrane to continue cardiolipin synthesis. Fourth, magnesium-dependent phosphatidate cytidylyltransferase catalyzes the conversion of PA into CDP-diacylglycerol. Fifth, CDP-diacylglycerol--glycerol-3-phosphate 3-phosphatidyltransferase synthesizes phosphatidylglycerophosphate (PGP). Sixth, phosphatidylglycerophosphatase and protein-tyrosine phosphatase dephosphorylates PGP to form phosphatidylglycerol (PG). Last, cardiolipin synthase catalyzes the synthesis of cardiolipin by transferring a phosphatidyl group from a second CDP-diacylglycerol to PG. It requires a divalent metal cation cofactor.

## Steps
1. NADH + Dihydroxyacetone phosphate + Hydrogen Ion => NAD + Glycerol 3-phosphate; catalyst: Glycerol-3-phosphate dehydrogenase [NAD(+)], cytoplasmic (GPD1)
2. Linoleoyl-CoA + Glycerol 3-phosphate => Coenzyme A + LPA(18:2(9Z,12Z)/0:0); catalyst: Dihydroxyacetone phosphate acyltransferase (GNPAT)
3. LPA(18:2(9Z,12Z)/0:0) + cis-Vaccenoyl-CoA => Coenzyme A + PA(18:2(9Z,12Z)/18:1(11Z)); catalyst: 1-acyl-sn-glycerol-3-phosphate acyltransferase delta (AGPAT4)
4. Transport: PA(18:2(9Z,12Z)/18:1(11Z)) [Mitochondrial Outer Membrane] => PA(18:2(9Z,12Z)/18:1(11Z)) [Mitochondrial Inner Membrane]
5. Cytidine triphosphate + PA(18:2(9Z,12Z)/18:1(11Z)) => CDP-DG(18:2(9Z,12Z)/18:1(11Z)) + Pyrophosphate; catalyst: Phosphatidate cytidylyltransferase 2 (CDS2); EC 2.7.7.41
6. CDP-DG(18:2(9Z,12Z)/18:1(11Z)) + Glycerol 3-phosphate => Cytidine monophosphate + PGP(18:2(9Z,12Z)/18:1(11Z)); catalyst: CDP-diacylglycerol--glycerol-3-phosphate 3-phosphatidyltransferase, mitochondrial (PGS1); EC 2.7.8.5
7. Water + PGP(18:2(9Z,12Z)/18:1(11Z)) => PG(18:2(9Z,12Z)/18:1(11Z)) + Phosphate; catalyst: Protein tyrosine phosphatase, mitochondrial 1 (PTPMT1)
8. PG(18:2(9Z,12Z)/18:1(11Z)) + CDP-DG(20:4(5Z,8Z,11Z,14Z)/18:1(9Z)) => Cytidine monophosphate + CL(18:2(9Z,12Z)/18:1(11Z)/20:4(5Z,8Z,11Z,14Z)/18:1(9Z)); catalyst: CRLS1 protein (CRLS1)

## Linked pathways
Glycolysis via Dihydroxyacetone phosphate

## Proteins
Glycerol-3-phosphate dehydrogenase [NAD(+)], cytoplasmic (GPD1, Q5EA88); Phosphatidate cytidylyltransferase 2 (CDS2, A0JNC1); Dihydroxyacetone phosphate acyltransferase (GNPAT, A4IF87); CDP-diacylglycerol--glycerol-3-phosphate 3-phosphatidyltransferase, mitochondrial (PGS1, Q2KJ28); CRLS1 protein (CRLS1, A5PJS7); Protein tyrosine phosphatase, mitochondrial 1 (PTPMT1, Q2NKZ7); 1-acyl-sn-glycerol-3-phosphate acyltransferase delta (AGPAT4, Q5E9R2)

## Metabolites
CDP-DG(18:2(9Z,12Z)/18:1(11Z)); CDP-DG(20:4(5Z,8Z,11Z,14Z)/18:1(9Z)); CL(18:2(9Z,12Z)/18:1(11Z)/20:4(5Z,8Z,11Z,14Z)/18:1(9Z)); Coenzyme A; Cytidine monophosphate; Cytidine triphosphate; Dihydroxyacetone phosphate; Glycerol 3-phosphate; Hydrogen Ion; LPA(18:2(9Z,12Z)/0:0); Linoleoyl-CoA; NAD; NADH; PA(18:2(9Z,12Z)/18:1(11Z)); PG(18:2(9Z,12Z)/18:1(11Z)); PGP(18:2(9Z,12Z)/18:1(11Z)); Phosphate; Pyrophosphate; Water; cis-Vaccenoyl-CoA